SRR9274600.asm1 (Gibbons-Lab/2021_microbiome_course_data): Arginine and proline metabolism
Organism: an organism or community that the file does not name
30 reactions and 20 genes.
The model file names no subsystems; reactions are grouped by the subsystem or pathway that their identifiers have in BiGG, VMH, KEGG or MetaCyc, so a group may be only a fragment of its pathway.

1. 4-aminobutyrate transaminase (ABTA), EC 2.6.1.19
   4-Aminobutanoate + 2-Oxoglutarate → L-Glutamate + Succinic semialdehyde  (cytosol)
   Genes: k141_202_97 or k141_62_56

2. N-acetylglutamate synthase (ACGS), EC 2.3.1.1
   Acetyl-CoA + L-Glutamate → N-Acetyl-L-glutamate + CoA + H+  (cytosol)
   Genes: k141_202_135

3. Acetylglutamate kinase (ACGK), EC 2.7.2.8
   N-Acetyl-L-glutamate + ATP → N-Acetyl-L-glutamyl 5-phosphate + ADP  (cytosol)
   Genes: k141_21_72

4. N-acetyl-g-glutamyl-phosphate reductase (AGPR), EC 1.2.1.38
   N-Acetyl-L-glutamate 5-semialdehyde + NADP+ + Phosphate ⇌ N-Acetyl-L-glutamyl 5-phosphate + H+ + NADPH  (cytosol)
   Genes: k141_62_54

5. Acetylornithine transaminase (ACOTA), EC 2.6.1.11
   N2-Acetyl-L-ornithine + 2-Oxoglutarate ⇌ N-Acetyl-L-glutamate 5-semialdehyde + L-Glutamate  (cytosol)
   Genes: k141_62_56

6. N-acetylornithine deacetylase (NACODA)
   N-Acetyl-L-glutamate 5-semialdehyde + H2O → Acetate + L-Glutamate 5-semialdehyde  (cytosol)
   Genes: k141_94_41

7. L-glutamate 5-semialdehyde dehydratase (spontaneous) (G5SADs)
   L-Glutamate 5-semialdehyde → 1-Pyrroline-5-carboxylate + H2O + H+  (cytosol)
   Genes: none (spontaneous)

8. Pyrroline-5-carboxylate reductase (P5CR), EC 1.5.1.2
   1-Pyrroline-5-carboxylate + 2 H+ + NADPH → NADP+ + L-Proline  (cytosol)
   Genes: k141_152_102

9. Pyrroline-5-carboxylate reductase(nadh) (P5CRx), EC 1.5.1.2, 1.5.99.8
   1-Pyrroline-5-carboxylate + 2 H+ + NADH → NAD+ + L-Proline  (cytosol)
   Genes: k141_152_102

10. Ornithine transaminase (ORNTA), EC 2.6.1.13
   2-Oxoglutarate + Ornithine ⇌ L-Glutamate 5-semialdehyde + L-Glutamate  (cytosol)
   Genes: k141_62_56

11. Glutamate 5-kinase (GLU5K), EC 2.7.2.11
   ATP + L-Glutamate → ADP + L-Glutamate 5-phosphate  (cytosol)
   Genes: k141_62_85 or k141_62_86

12. Glutamate-5-semialdehyde dehydrogenase (G5SD), EC 1.2.1.41
   L-Glutamate 5-phosphate + H+ + NADPH → L-Glutamate 5-semialdehyde + NADP+ + Phosphate  (cytosol)
   Genes: k141_62_86

13. Glutamate 5 semialdehyde dehydrogenase (G5SD2), EC 1.2.1.41
   L-Glutamate 5-phosphate + H+ + NADH → L-Glutamate 5-semialdehyde + NAD+ + Phosphate  (cytosol)
   Genes: k141_62_86

14. Acetylornithine deacetylase (ACODA), EC 3.5.1.14, 3.5.1.16
   N2-Acetyl-L-ornithine + H2O → Acetate + Ornithine  (cytosol)
   Genes: k141_94_41

15. Ornithine carbamoyltransferase (OCBT), EC 2.1.3.3
   Carbamoyl phosphate + Ornithine ⇌ L-Citrulline + H+ + Phosphate  (cytosol)
   Genes: k141_62_87

16. Argininosuccinate synthase (ARGSS), EC 6.3.4.5
   L-Aspartate + ATP + L-Citrulline → AMP + N(omega)-(L-Arginino)succinate + H+ + Diphosphate  (cytosol)
   Genes: k141_62_53 or k141_62_71

17. Argininosuccinate lyase (ARGSL), EC 4.3.2.1
   N(omega)-(L-Arginino)succinate ⇌ L-Arginine + Fumarate  (cytosol)
   Genes: k141_62_71

18. Arginine decarboxylase (ARGDC), EC 4.1.1.19
   L-Arginine + H+ → Agmatine + CO2  (cytosol)
   Genes: k141_21_71

19. L Arginine pyruvate transaminase (ARUH), EC 2.6.1.84
   L-Arginine + Pyruvate ⇌ 2-Oxoarginine + L-Alanine  (cytosol)
   Genes: k141_51_15

20. Aminopeptidase (pro-gly) (AMPTASEPG)
   H2O + L-Prolinylglycine → Glycine + L-Proline  (cytosol)
   Genes: k141_195_3 or k141_67_13

21. Arginine decarboxylase (ARGDCpp), EC 4.1.1.19
   L-Arginine + H+ → Agmatine + CO2  (periplasm)
   Genes: k141_21_71

22. Carbamoyl-phosphate synthase (glutamine-hydrolysing) (CBPS), EC 6.3.5.5
   2 ATP + L-Glutamine + H2O + Bicarbonate → 2 ADP + Carbamoyl phosphate + L-Glutamate + 2 H+ + Phosphate  (cytosol)
   Genes: k141_189_12 or k141_189_13 or (k141_101_18 and k141_189_13) or (k141_189_12 and k141_189_13)

23. L hydroxyproline reductase  NADP (HPROb), EC 1.5.1.12, 1.5.1.2
   L 1 Pyrroline 3 hydroxy 5 carboxylate + 2 H+ + NADPH ⇌ Trans 4 Hydroxy L proline + NADP+  (cytosol)

24. 5-methylthioribose kinase (MTRK), EC 2.7.1.100
   5-Methylthio-D-ribose + ATP → 5-Methylthio-5-deoxy-D-ribose 1-phosphate + ADP + H+  (cytosol)

25. 5-methylthioribose-1-phosphate isomerase (MTRI), EC 5.3.1.23
   5-Methylthio-5-deoxy-D-ribose 1-phosphate ⇌ 5-Methylthio-5-deoxy-D-ribulose 1-phosphate  (cytosol)

26. 5-Methylthio-5-deoxy-D-ribulose 1-phosphate dehydratase (MDRPD), EC 4.2.1.109
   5-Methylthio-5-deoxy-D-ribulose 1-phosphate → 2,3-diketo-5-methylthio-1-phosphopentane + H2O  (cytosol)

27. L-1-pyrroline-3-hydroxy-5-carboxylate dehydrogenase (PHCD), EC 1.2.1.88, 1.5.1.12
   L 1 Pyrroline 3 hydroxy 5 carboxylate + 2 H2O + NAD+ → L erythro 4 Hydroxyglutamate + H+ + NADH  (cytosol)

28. L erythro 4 Hydroxyglutamate2 oxoglutarate aminotransferase (EHGLAT), EC 2.6.1.23
   2-Oxoglutarate + L erythro 4 Hydroxyglutamate → 4 Hydroxy 2 oxoglutarate + L-Glutamate  (cytosol)
   Genes: k141_202_138 or k141_51_15

29. PY5CCR
   L 1 Pyrroline 3 hydroxy 5 carboxylate + NADH + 2 H+ → Trans 4 Hydroxy L proline + NAD+  (cytosol)
   Genes: k141_152_102

30. PY5CCR2
   L 1 Pyrroline 3 hydroxy 5 carboxylate + NADPH + 2 H+ → Trans 4 Hydroxy L proline + NADP+  (cytosol)
   Genes: k141_152_102

Genes: k141_202_97, k141_62_56, k141_21_72, k141_202_135, k141_94_41, k141_62_54, k141_195_3, k141_67_13, k141_21_71, k141_62_71, k141_62_53, k141_51_15, k141_189_12, k141_189_13, k141_101_18, k141_202_138, k141_62_86, k141_62_85, k141_62_87, k141_152_102